One subsystem of AGORA2 Clostridiaceae nov ERR2230154, a genome-scale metabolic model of Clostridiaceae nov ERR2230154, version 2.01: 28 reactions and 44 genes.

- H2O + Salicin 6-phosphate => 2-(Hydroxymethyl)phenol + D-Glucose 6-phosphate in the cytosol. 6-phospho-beta-glucosidase (EC 3.2.1.86), encoded by ERR2230154.contigs.RAST.CDS.1901 or ERR2230154.contigs.RAST.CDS.3092 or ERR2230154.contigs.RAST.CDS.688 or ERR2230154.contigs.RAST.CDS.1110 or ERR2230154.contigs.RAST.CDS.1409 or ERR2230154.contigs.RAST.CDS.2732 or ERR2230154.contigs.RAST.CDS.1410 or ERR2230154.contigs.RAST.CDS.3118 or ERR2230154.contigs.RAST.CDS.2385 or ERR2230154.contigs.RAST.CDS.1366 or ERR2230154.contigs.RAST.CDS.2674 or ERR2230154.contigs.RAST.CDS.2578 or ERR2230154.contigs.RAST.CDS.569 or ERR2230154.contigs.RAST.CDS.729 or ERR2230154.contigs.RAST.CDS.2995 or ERR2230154.contigs.RAST.CDS.3099 or ERR2230154.contigs.RAST.CDS.1930.
- D-Glucose 6-phosphate <=> beta-D-glucose 6-phosphate in the cytosol. alpha-D-Glucose 6-phosphate ketol-isomerase (EC 5.3.1.9), encoded by ERR2230154.contigs.RAST.CDS.155.
- beta-D-glucose 6-phosphate <=> D-Fructose 6-phosphate in the cytosol. beta-D-Glucose 6-phosphate ketol-isomerase (EC 5.3.1.9), encoded by ERR2230154.contigs.RAST.CDS.155.
- ATP + D-Fructose 6-phosphate => ADP + D-Fructose 1,6-bisphosphate + H+ in the cytosol. Phosphofructokinase (EC 2.7.1.11), encoded by ERR2230154.contigs.RAST.CDS.1478 or ERR2230154.contigs.RAST.CDS.2268.
- D-Fructose 1,6-bisphosphate <=> Dihydroxyacetone phosphate + Glyceraldehyde 3-phosphate in the cytosol. Fructose-Bisphosphate Aldolase (EC 4.1.2.13), encoded by ERR2230154.contigs.RAST.CDS.926.
- Dihydroxyacetone phosphate <=> Glyceraldehyde 3-phosphate in the cytosol. Triose-Phosphate Isomerase (EC 5.3.1.1), encoded by ERR2230154.contigs.RAST.CDS.986.
- Glyceraldehyde 3-phosphate + NAD+ + phosphate <=> 3-Phospho-D-glyceroyl phosphate + H+ + NADH in the cytosol. Glyceraldehyde-3-Phosphate Dehydrogenase (EC 1.2.1.12, 1.2.1.59), encoded by ERR2230154.contigs.RAST.CDS.983.
- 3-Phospho-D-glyceroyl phosphate + H2O => 3-Phospho-D-glycerate + H+ + phosphate in the cytosol. Acylphosphatase (EC 3.6.1.7), encoded by ERR2230154.contigs.RAST.CDS.3308.
- 3-Phospho-D-glycerate + ATP <=> 3-Phospho-D-glyceroyl phosphate + ADP in the cytosol. Phosphoglycerate Kinase (EC 2.7.2.3), encoded by ERR2230154.contigs.RAST.CDS.984.
- D-Glycerate 2-phosphate <=> 3-Phospho-D-glycerate in the cytosol. Phosphoglycerate Mutase (EC 5.4.2.1, 5.4.2.11, 5.4.2.12), encoded by ERR2230154.contigs.RAST.CDS.2416 or ERR2230154.contigs.RAST.CDS.987.
- D-Glucose 6-phosphate <=> D-Fructose 6-phosphate in the cytosol. Glucose-6-Phosphate Isomerase (EC 5.3.1.9), encoded by ERR2230154.contigs.RAST.CDS.155.
- D-Glucose 1-phosphate <=> D-Glucose 6-phosphate in the cytosol. Phosphoglucomutase (EC 5.4.2.2, 5.4.2.5, 5.4.2.8), encoded by ERR2230154.contigs.RAST.CDS.2875.
- H2O + Salicin 6-phosphate => 2-(Hydroxymethyl)phenol + beta-D-glucose 6-phosphate in the cytosol. Salicin 6 phosphate glucohydrolase (EC 3.2.1.86), encoded by ERR2230154.contigs.RAST.CDS.3099 or ERR2230154.contigs.RAST.CDS.1930 or ERR2230154.contigs.RAST.CDS.2995 or ERR2230154.contigs.RAST.CDS.729 or ERR2230154.contigs.RAST.CDS.2578 or ERR2230154.contigs.RAST.CDS.2674 or ERR2230154.contigs.RAST.CDS.569 or ERR2230154.contigs.RAST.CDS.3118 or ERR2230154.contigs.RAST.CDS.2385 or ERR2230154.contigs.RAST.CDS.1366 or ERR2230154.contigs.RAST.CDS.1410 or ERR2230154.contigs.RAST.CDS.2732 or ERR2230154.contigs.RAST.CDS.1409 or ERR2230154.contigs.RAST.CDS.1110 or ERR2230154.contigs.RAST.CDS.688 or ERR2230154.contigs.RAST.CDS.1901 or ERR2230154.contigs.RAST.CDS.3092.
- Arbutin 6-phosphate + H2O => D-Glucose 6-phosphate + Hydroquinone in the cytosol. Arbutin 6-phosphate glucohydrolase (EC 3.2.1.86), encoded by ERR2230154.contigs.RAST.CDS.3099 or ERR2230154.contigs.RAST.CDS.1930 or ERR2230154.contigs.RAST.CDS.2995 or ERR2230154.contigs.RAST.CDS.729 or ERR2230154.contigs.RAST.CDS.2674 or ERR2230154.contigs.RAST.CDS.2578 or ERR2230154.contigs.RAST.CDS.569 or ERR2230154.contigs.RAST.CDS.3118 or ERR2230154.contigs.RAST.CDS.2385 or ERR2230154.contigs.RAST.CDS.1366 or ERR2230154.contigs.RAST.CDS.1410 or ERR2230154.contigs.RAST.CDS.2732 or ERR2230154.contigs.RAST.CDS.1409 or ERR2230154.contigs.RAST.CDS.1110 or ERR2230154.contigs.RAST.CDS.688 or ERR2230154.contigs.RAST.CDS.1901 or ERR2230154.contigs.RAST.CDS.3092.
- Arbutin 6-phosphate + H2O => beta-D-glucose 6-phosphate + Hydroquinone in the cytosol. Arbutin 6-phosphate glucohydrolase (EC 3.2.1.86), encoded by ERR2230154.contigs.RAST.CDS.1410 or ERR2230154.contigs.RAST.CDS.2732 or ERR2230154.contigs.RAST.CDS.1409 or ERR2230154.contigs.RAST.CDS.1110 or ERR2230154.contigs.RAST.CDS.688 or ERR2230154.contigs.RAST.CDS.1901 or ERR2230154.contigs.RAST.CDS.3092 or ERR2230154.contigs.RAST.CDS.3099 or ERR2230154.contigs.RAST.CDS.1930 or ERR2230154.contigs.RAST.CDS.2995 or ERR2230154.contigs.RAST.CDS.729 or ERR2230154.contigs.RAST.CDS.2674 or ERR2230154.contigs.RAST.CDS.2578 or ERR2230154.contigs.RAST.CDS.569 or ERR2230154.contigs.RAST.CDS.1366 or ERR2230154.contigs.RAST.CDS.3118 or ERR2230154.contigs.RAST.CDS.2385.
- Ethanol + NAD+ <=> Acetaldehyde + H+ + NADH in the cytosol. alcohol dehydrogenase (ethanol) (EC 1.1.1.1, 1.1.1.71), encoded by ERR2230154.contigs.RAST.CDS.1075.
- Acetaldehyde + H2O + NAD+ => Acetate + 2 H+ + NADH in the cytosol. Aldehyde Dehydrogenase (Acetaldehyde, NAD) (EC 1.2.1.3, 1.2.1.5), encoded by ERR2230154.contigs.RAST.CDS.1538.
- 6-Phospho-beta-D-glucosyl-(1,4)-D-glucose + H2O => D-Glucose 6-phosphate + D-glucose in the cytosol. 6-phospho-beta-glucosidase (EC 3.2.1.86), encoded by ERR2230154.contigs.RAST.CDS.3118 or ERR2230154.contigs.RAST.CDS.2385 or ERR2230154.contigs.RAST.CDS.1366 or ERR2230154.contigs.RAST.CDS.2674 or ERR2230154.contigs.RAST.CDS.2578 or ERR2230154.contigs.RAST.CDS.569 or ERR2230154.contigs.RAST.CDS.3099 or ERR2230154.contigs.RAST.CDS.1930 or ERR2230154.contigs.RAST.CDS.729 or ERR2230154.contigs.RAST.CDS.2995 or ERR2230154.contigs.RAST.CDS.688 or ERR2230154.contigs.RAST.CDS.1901 or ERR2230154.contigs.RAST.CDS.3092 or ERR2230154.contigs.RAST.CDS.1409 or ERR2230154.contigs.RAST.CDS.1110 or ERR2230154.contigs.RAST.CDS.2732 or ERR2230154.contigs.RAST.CDS.1410.
- beta D-glucose <=> D-glucose in the cytosol. aldose 1-epimerase (glucose), reversible (EC 5.1.3.3), encoded by ERR2230154.contigs.RAST.CDS.2286.
- D-Glycerate 2-phosphate <=> H2O + Phosphoenolpyruvate in the cytosol. Enolase (EC 4.2.1.11), encoded by ERR2230154.contigs.RAST.CDS.995 or ERR2230154.contigs.RAST.CDS.1877.
- ADP + H+ + Phosphoenolpyruvate => ATP + Pyruvate in the cytosol. Pyruvate Kinase (EC 2.7.1.40), encoded by ERR2230154.contigs.RAST.CDS.2631 or ERR2230154.contigs.RAST.CDS.2389 or ERR2230154.contigs.RAST.CDS.1479.
- L-lactate + NAD+ <=> H+ + NADH + Pyruvate in the cytosol. L-Lactate Dehydrogenase (EC 1.1.1.27), encoded by ERR2230154.contigs.RAST.CDS.2 or ERR2230154.contigs.RAST.CDS.2230.
- ATP + phosphate + Pyruvate => AMP + H+ + Phosphoenolpyruvate + Diphosphate in the cytosol. Pyruvate,phosphate dikinase. (EC 2.7.9.1), encoded by ERR2230154.contigs.RAST.CDS.3325.
- ATP + D-Fructose 1-phosphate => ADP + D-Fructose 1,6-bisphosphate + H+ in the cytosol. fructose-1-phosphate kinase (EC 2.7.1.56), encoded by ERR2230154.contigs.RAST.CDS.3196 and ERR2230154.contigs.RAST.CDS.2394.
- ATP + D-Glucose 1-phosphate + H+ => ADP alpha-D-glucoside(2-) + Diphosphate in the cytosol. glucose-1-phosphate adenylyltransferase (EC 2.7.7.27), encoded by ERR2230154.contigs.RAST.CDS.29 and ERR2230154.contigs.RAST.CDS.28.
- dihydrolipoamide + NAD+ => H+ + lipoamide + NADH in the cytosol. pyruvate dehydrogenase (dihydrolipoamide dehydrogenase) (EC 1.8.1.4), encoded by ERR2230154.contigs.RAST.CDS.451.
- ATP + D-Tagatose 6-phosphate => ADP + H+ + D-Tagatose 1,6-biphosphate in the cytosol. Phosphofructokinase (EC 2.7.1.11), encoded by (ERR2230154.contigs.RAST.CDS.3196 and ERR2230154.contigs.RAST.CDS.2394) or (ERR2230154.contigs.RAST.CDS.1478 or ERR2230154.contigs.RAST.CDS.2268).
- D-Glyceraldehyde + H2O + NAD+ <=> D-glycerate + 2 H+ + NADH in the cytosol. D-Glyceraldehyde:NAD+ Oxidoreductase Ec:1.2.1.3, encoded by ERR2230154.contigs.RAST.CDS.1538.

Subsystem: Glycolysis/gluconeogenesis